One subsystem of AGORA2 Enterococcus faecium UAA1280, a genome-scale metabolic model of Enterococcus faecium UAA1280, version 2.01: 11 reactions and 12 genes.

- meso-2,6-Diaminoheptanedioate + H2O + NADP+ <=> H+ + L-2-Amino-6-oxopimelate + NADPH + Ammonium in the cytosol. Meso-diaminopimelate D-dehydrogenase (EC 1.4.1.16), encoded by 1158553.3.476.peg.
- ATP + Dihydropteroate + L-glutamate => ADP + 7,8-Dihydrofolate + H+ + phosphate in the cytosol. dihydrofolate synthase (EC 6.3.2.12), encoded by 1158553.3.2634_11_19.peg.
- 7,8-Dihydrofolate + NADP+ <=> Folate + NADPH in the cytosol. dihydrofolate reductase (EC 1.5.1.3), encoded by UA3_RS05690 or UA3_RS08805 or UA3_RS04735.
- 7,8-Dihydrofolate + H+ + NADPH <=> NADP+ + 5,6,7,8-Tetrahydrofolate in the cytosol. Dihydrofolate Reductase (EC 1.5.1.3), encoded by 1158553.3.1165_12.peg or 1158553.3.1796_12.peg or 1158553.3.972_12.peg.
- ATP + L-glutamate + 5,6,7,8-Tetrahydrofolate => ADP + H+ + phosphate + Tetrahydrofolyl-[Glu](2) in the cytosol. TetrahydrofolateL-glutamate gamma-ligase (ADP-forming) (EC 6.3.2.17), encoded by 1158553.3.2634_11_19.peg.
- ATP + Formate + 5,6,7,8-Tetrahydrofolate => 10-Formyltetrahydrofolate + ADP + phosphate in the cytosol. Formate-Tetrahydrofolate Ligase (EC 6.3.2.17), encoded by UA3_RS07700.
- 10-Formyltetrahydrofolate + ATP + 4 L-glutamate => 10-formyltetrahydrofolate-[Glu](5) + ADP + 3 H2O + H+ + phosphate in the cytosol. Folylpolyglutamate Synthetase (10Fthf) (EC 6.3.2.17), encoded by UA3_RS10420 and UA3_RS10420.
- H2O + 5,10-Methenyltetrahydrofolate <=> 10-Formyltetrahydrofolate + H+ in the cytosol. Methenyltetrahydrofolate Cyclohydrolase (EC 3.5.4.9), encoded by UA3_RS07700 or (UA3_RS10830 and UA3_RS10830).
- 5-formyltetrahydrofolate(2-) + ATP => ADP + 5,10-Methenyltetrahydrofolate + phosphate in the cytosol. 5-Formethyltetrahydrofolate Cyclo-Ligase (EC 6.3.3.2), encoded by UA3_RS05715.
- 5,10-Methylenetetrahydrofolate + NADP+ <=> 5,10-Methenyltetrahydrofolate + NADPH in the cytosol. Methylenetetrahydrofolate Dehydrogenase (NADP) (EC 1.5.1.5), encoded by UA3_RS10830 and UA3_RS10830.
- 5-Methyltetrahydrofolate + NADP+ <=> 2 H+ + 5,10-Methylenetetrahydrofolate + NADPH in the cytosol. methylenetetrahydrofolate reductase NADPH2 (EC 1.5.1.20), no gene assigned.

Subsystem: Folate metabolism